One subsystem of combined_model_with_databases_subs (diCenzo-Lab/011_2023_Soybean_FBA), a genome-scale metabolic model of an organism or community that the file does not name: 3 reactions and 8 genes.

reaction | equation | compartment | EC | gene rule | PMID
Shoot R MANNKIN-RXN c | Shoot_MNXM182 + Shoot_MNXM3 -> Shoot_MNXM1 + Shoot_MNXM7 + Shoot_MNXM90447 | cytosol | - | Shoot_GN7V-43253 or Shoot_GN7V-57088 or Shoot_GN7V-49822 or Shoot_GN7V-41644 | -
Root R MANNKIN-RXN c | Root_MNXM182 + Root_MNXM3 -> Root_MNXM1 + Root_MNXM7 + Root_MNXM90447 | cytosol | - | Root_GN7V-43253 or Root_GN7V-57088 or Root_GN7V-49822 or Root_GN7V-41644 | -
Bacteroid_FK | Bacteroid_MNXM3 + Bacteroid_MNXM40586 <-> Bacteroid_MNXM1 + Bacteroid_MNXM722751 + Bacteroid_MNXM7 | cytosol | - | - | -

Subsystem: Fructose and mannose metabolism rn00520 Amino sugar and nucleotide sugar metabolism rn01100 Metabolic pathways rn01250 Biosynthesis of nucleotide sugars